One subsystem of Lactobacillus pasteurii DSM 23907 CRBIP 24 76 (ModelSEED/AGORA2_models), a genome-scale metabolic model of Lactobacillus pasteurii DSM 23907 = CRBIP 24.76: 15 reactions and 2 genes.
The model file names no subsystems; reactions are grouped by the subsystem or pathway that their identifiers have in BiGG, VMH, KEGG or MetaCyc, so a group may be only a fragment of its pathway.

1. Hydrolysis of L-alanyl-L-aspartate, EC 3.4.11.23
   L-alanyl-L-aspartate + H2O ⇌ L-alanine + L-aspartate  (cytoplasm)
   Genes: FC52_RS02790 or FC52_RS00420
   MetaNetX MNXR63966

2. Hydrolysis of L-alanyl-L-glutamine, EC 3.4.11.23
   L-alanyl-L-glutamine + H2O ⇌ L-alanine + L-glutamine  (cytoplasm)
   Genes: FC52_RS02790 or FC52_RS00420
   MetaNetX MNXR63967

3. Hydrolysis of L-alanyl-L-glutamate, EC 3.4.11.23
   L-alanyl-L-glutamate + H2O ⇌ L-alanine + L-glutamate  (cytoplasm)
   Genes: FC52_RS02790 or FC52_RS00420
   MetaNetX MNXR46338

4. Hydrolysis of L-alanylglycine, EC 3.4.11.23
   L-alanylglycine + H2O ⇌ L-alanine + Glycine  (cytoplasm)
   Genes: FC52_RS02790 or FC52_RS00420
   MetaNetX MNXR63968

5. Hydrolysis of L-alanyl-L-histidine, EC 3.4.11.23
   L-alanyl-L-histidine + H2O ⇌ L-alanine + L-histidine  (cytoplasm)
   Genes: FC52_RS02790 or FC52_RS00420
   MetaNetX MNXR63969

6. Hydrolysis of L-alanyl-L-leucine, EC 3.4.11.23
   L-alanyl-L-leucine + H2O ⇌ L-alanine + L-leucine  (cytoplasm)
   Genes: FC52_RS02790 or FC52_RS00420
   MetaNetX MNXR14387

7. Hydrolysis of L-alanyl-L-threonine, EC 3.4.11.23
   L-alanyl-L-threonine + H2O ⇌ L-alanine + L-threonine  (cytoplasm)
   Genes: FC52_RS02790 or FC52_RS00420
   MetaNetX MNXR80879

8. Hydrolysis of L-methionyl-L-alanine, EC 3.4.11.23
   H2O + L-methionyl-L-alanine ⇌ L-alanine + L-methionine  (cytoplasm)
   Genes: FC52_RS02790 or FC52_RS00420
   MetaNetX MNXR80876

9. Hydrolysis of Glycyl-L-methionine, EC 3.4.11.23
   Glycyl-L-methionine + H2O ⇌ Glycine + L-methionine  (cytoplasm)
   Genes: FC52_RS02790 or FC52_RS00420
   MetaNetX MNXR63965

10. Hydrolysis of Glycyl-L-asparagine, EC 3.4.11.23
   Glycyl-L-asparagine + H2O ⇌ L-asparagine + Glycine  (cytoplasm)
   Genes: FC52_RS02790 or FC52_RS00420
   MetaNetX MNXR63971

11. Hydrolysis of Glycyl-L-aspartate, EC 3.4.11.23
   Glycyl-L-aspartate + H2O ⇌ L-aspartate + Glycine  (cytoplasm)
   Genes: FC52_RS02790 or FC52_RS00420
   MetaNetX MNXR63975

12. Hydrolysis of Glycyl-L-glutamine, EC 3.4.11.23
   Glycyl-L-glutamine + H2O ⇌ L-glutamine + Glycine  (cytoplasm)
   Genes: FC52_RS02790 or FC52_RS00420
   MetaNetX MNXR63972

13. Hydrolysis of Glycyl-L-glutamate, EC 3.4.11.23
   Glycyl-L-glutamate + H2O ⇌ L-glutamate + Glycine  (cytoplasm)
   Genes: FC52_RS02790 or FC52_RS00420
   MetaNetX MNXR63973

14. Hydrolysis of Glycyl-L-tyrosine, EC 3.4.11.23
   Glycyl-L-tyrosine + H2O ⇌ Glycine + L-tyrosine  (cytoplasm)
   Genes: FC52_RS02790 or FC52_RS00420
   MetaNetX MNXR29607

15. Gly-Cys aminopeptidase
   Gly-Cys + H2O → L-cysteine + Glycine  (cytoplasm)
   Genes: FC52_RS02790 or FC52_RS00420
   MetaNetX MNXR29604

Subsystem: Peptide metabolism